A KEGG organism pathway
Organism: Peribacillus sp. JNUCC41 (Prokaryotes > Bacteria > Bacilli > Peribacillus)
Genes are placed on KEGG's reference pathway by orthology. The organism may not use every step.

## Reaction sequence 1
1. beta-D-Glucose 6-phosphate => D-Glucono-1,5-lactone 6-phosphate. beta-D-Glucose 6-phosphate + NADP+ <=> D-Glucono-1,5-lactone 6-phosphate + NADPH + H+ (R02736, EC 1.1.1.363, 1.1.1.49). Catalysed by glucose-6-phosphate 1-dehydrogenase: JNUCC41_25565. Alternatively: beta-D-Glucose 6-phosphate + NAD+ <=> D-Glucono-1,5-lactone 6-phosphate + NADH + H+ (R10907, EC 1.1.1.363). Catalysed by glucose-6-phosphate 1-dehydrogenase: JNUCC41_25565.
2. D-Glucono-1,5-lactone 6-phosphate => 6-Phospho-D-gluconate. D-Glucono-1,5-lactone 6-phosphate + H2O <=> 6-Phospho-D-gluconate (R02035, EC 3.1.1.31). Catalysed by 6-phosphogluconolactonase: JNUCC41_22740.
3. 6-Phospho-D-gluconate => D-Ribulose 5-phosphate. 6-Phospho-D-gluconate + NADP+ <=> D-Ribulose 5-phosphate + CO2 + NADPH + H+ (R01528, EC 1.1.1.44). Catalysed by 6-phosphogluconate dehydrogenase: gnd (JNUCC41_10830), gndA (JNUCC41_25580). Alternatively: 6-Phospho-D-gluconate + NAD+ <=> D-Ribulose 5-phosphate + CO2 + NADH + H+ (R10221, EC 1.1.1.343). Catalysed by 6-phosphogluconate dehydrogenase: gnd, gndA.
4. D-Ribulose 5-phosphate <=> D-Xylulose 5-phosphate (R01529, EC 5.1.3.1). Catalysed by ribulose-phosphate 3-epimerase: JNUCC41_16755.
5. From the product of step 3: D-Ribulose 5-phosphate <=> D-Ribose 5-phosphate. D-Ribose 5-phosphate <=> D-Ribulose 5-phosphate (R01056, EC 5.3.1.6). Catalysed by ribose 5-phosphate isomerase B: rpiB (JNUCC41_08100).
6. D-Ribose 5-phosphate + D-Xylulose 5-phosphate <=> Sedoheptulose 7-phosphate + D-Glyceraldehyde 3-phosphate. Sedoheptulose 7-phosphate + D-Glyceraldehyde 3-phosphate <=> D-Ribose 5-phosphate + D-Xylulose 5-phosphate (R01641, EC 2.2.1.1). Catalysed by transketolase: JNUCC41_13930, JNUCC41_13935, tkt (JNUCC41_19055).
7. Sedoheptulose 7-phosphate + D-Glyceraldehyde 3-phosphate <=> D-Erythrose 4-phosphate + D-Fructose 6-phosphate (R08575, EC 2.2.1.2). Catalysed by transaldolase: fsa (JNUCC41_08165).
8. D-Erythrose 4-phosphate + D-Xylulose 5-phosphate <=> D-Fructose 6-phosphate + D-Glyceraldehyde 3-phosphate. D-Fructose 6-phosphate + D-Glyceraldehyde 3-phosphate <=> D-Erythrose 4-phosphate + D-Xylulose 5-phosphate (R01067, EC 2.2.1.1). Catalysed by transketolase: JNUCC41_13930, JNUCC41_13935, tkt.
9. D-Fructose 6-phosphate <=> alpha-D-Glucose 6-phosphate. alpha-D-Glucose 6-phosphate <=> D-Fructose 6-phosphate (R13199, EC 5.3.1.9). Catalysed by glucose-6-phosphate isomerase: JNUCC41_06615.
10. alpha-D-Glucose 6-phosphate <=> beta-D-Glucose 6-phosphate (R02739, EC 5.3.1.9). Catalysed by glucose-6-phosphate isomerase: JNUCC41_06615.

## Reaction sequence 2
1. D-Ribulose 5-phosphate + Formaldehyde <=> D-arabino-Hex-3-ulose 6-phosphate (R05338, EC 4.1.2.43). Catalysed by 3-hexulose-6-phosphate synthase: hxlA (JNUCC41_18600).
2. D-arabino-Hex-3-ulose 6-phosphate <=> D-Fructose 6-phosphate (R05339, EC 5.3.1.27). Catalysed by 6-phospho-3-hexuloisomerase: hxlB (JNUCC41_18595).
3. D-Fructose 6-phosphate => D-Fructose 1,6-bisphosphate. ATP + D-Fructose 6-phosphate <=> ADP + D-Fructose 1,6-bisphosphate (R00756, EC 2.7.1.11). Catalysed by 6-phosphofructokinase 1: pfkA (JNUCC41_01405).
4. D-Fructose 1,6-bisphosphate <=> D-Glyceraldehyde 3-phosphate. D-Fructose 1,6-bisphosphate <=> Glycerone phosphate + D-Glyceraldehyde 3-phosphate (R01068, EC 4.1.2.13). Catalysed by fructose-bisphosphate aldolase, class II: JNUCC41_08170, JNUCC41_13900.

## Further reactions
* 2-Dehydro-3-deoxy-6-phospho-D-gluconate <=> D-Glyceraldehyde 3-phosphate + Pyruvate (R05605, EC 4.1.2.14). Catalysed by 2-dehydro-3-deoxyphosphogluconate aldolase / (4S)-4-hydroxy-2-oxoglutarate aldolase: JNUCC41_22935, JNUCC41_22985.
* D-Ribose 5-phosphate <=> 5-Phospho-alpha-D-ribose 1-diphosphate. ATP + D-Ribose 5-phosphate <=> AMP + 5-Phospho-alpha-D-ribose 1-diphosphate (R01049, EC 2.7.6.1). Catalysed by ribose-phosphate pyrophosphokinase: JNUCC41_09255.
* 2-Dehydro-3-deoxy-D-gluconate => 2-Dehydro-3-deoxy-6-phospho-D-gluconate. ATP + 2-Dehydro-3-deoxy-D-gluconate <=> ADP + 2-Dehydro-3-deoxy-6-phospho-D-gluconate (R01541, EC 2.7.1.45). Catalysed by 2-dehydro-3-deoxygluconokinase: JNUCC41_20655, JNUCC41_22950, JNUCC41_22990.
* D-Fructose 1,6-bisphosphate => D-Fructose 6-phosphate. D-Fructose 1,6-bisphosphate + H2O <=> D-Fructose 6-phosphate + Orthophosphate (R00762, EC 3.1.3.11). Catalysed by fructose-1,6-bisphosphatase II: glpX (JNUCC41_08155).
* alpha-D-Glucose 6-phosphate <=> beta-D-Fructose 6-phosphate (R02740, EC 5.3.1.9). Catalysed by glucose-6-phosphate isomerase: JNUCC41_06615.
* D-Gluconic acid => 6-Phospho-D-gluconate. ATP + D-Gluconic acid <=> ADP + 6-Phospho-D-gluconate (R01737, EC 2.7.1.12). Catalysed by gluconokinase: gntK (JNUCC41_08420), gntK (JNUCC41_10820).
* D-Gluconic acid <=> 2-Keto-D-gluconic acid. D-Gluconic acid + NADP+ <=> 2-Keto-D-gluconic acid + NADPH + H+ (R01739, EC 1.1.1.215). Catalysed by glyoxylate/hydroxypyruvate/2-ketogluconate reductase: JNUCC41_03480, JNUCC41_19565.
* D-Ribose <=> D-Ribose 5-phosphate. ATP + D-Ribose <=> ADP + D-Ribose 5-phosphate (R01051, EC 2.7.1.15). Catalysed by ribokinase: rbsK (JNUCC41_08710).
* alpha-D-Ribose 1-phosphate <=> D-Ribose 5-phosphate (R01057, EC 5.4.2.2, 5.4.2.7). Catalysed by phosphoglucomutase: JNUCC41_13695, JNUCC41_22345; phosphopentomutase: deoB (JNUCC41_25420).
* beta-D-Glucose <=> D-Glucono-1,5-lactone. beta-D-Glucose + NAD+ <=> D-Glucono-1,5-lactone + NADH + H+ (R01520, EC 1.1.1.47). Catalysed by glucose 1-dehydrogenase: JNUCC41_12295, JNUCC41_13550.
* beta-D-Glucose <=> D-Glucono-1,5-lactone. beta-D-Glucose + NADP+ <=> D-Glucono-1,5-lactone + NADPH + H+ (R01521, EC 1.1.1.47). Catalysed by glucose 1-dehydrogenase: JNUCC41_12295, JNUCC41_13550.
* 2-Deoxy-D-ribose 1-phosphate <=> 2-Deoxy-D-ribose 5-phosphate (R02749, EC 5.4.2.7). Catalysed by phosphopentomutase: deoB.
* 2-Deoxy-D-ribose 5-phosphate <=> D-Glyceraldehyde 3-phosphate. 2-Deoxy-D-ribose 5-phosphate <=> D-Glyceraldehyde 3-phosphate + Acetaldehyde (R01066, EC 4.1.2.4). Catalysed by deoxyribose-phosphate aldolase: deoC (JNUCC41_26300).
* Deoxyribose <=> 2-Deoxy-D-ribose 5-phosphate. 2-Deoxy-D-ribose 5-phosphate + ADP <=> Deoxyribose + ATP (R02750, EC 2.7.1.15). Catalysed by ribokinase: rbsK.

## Compounds on the reference map, across all species
Pyruvate; D-Glucose; D-Fructose 6-phosphate; D-Ribose 5-phosphate; D-Glyceraldehyde 3-phosphate; 5-Phospho-alpha-D-ribose 1-diphosphate; D-Ribose; 3-Phospho-D-glycerate; D-Glucono-1,5-lactone; D-Ribulose 5-phosphate; 2-Dehydro-3-deoxy-D-gluconate; beta-D-Glucose; D-Xylulose 5-phosphate; D-Gluconic acid; D-Glycerate; D-Erythrose 4-phosphate; 6-Phospho-D-gluconate; D-Fructose 1,6-bisphosphate; D-Glyceraldehyde; alpha-D-Ribose 1-phosphate; 2-Phospho-D-glycerate; alpha-D-Glucose 6-phosphate; 2-Deoxy-D-ribose 1-phosphate; 2-Deoxy-D-ribose 5-phosphate; D-Ribose 1,5-bisphosphate; beta-D-Glucose 6-phosphate; D-Ribulose 1,5-bisphosphate; 6-Phospho-2-dehydro-D-gluconate; D-Glucono-1,5-lactone 6-phosphate; Deoxyribose; Sedoheptulose; 2-Amino-2-deoxy-D-gluconate; 2-Dehydro-3-deoxy-6-phospho-D-gluconate; Sedoheptulose 7-phosphate; D-arabino-Hex-3-ulose 6-phosphate; 2-Keto-D-gluconic acid; D-Glucosaminate-6-phosphate

Name of this pathway: Pentose phosphate pathway - Peribacillus sp. JNUCC41
KEGG pathway perj00030
Class: Metabolism > Carbohydrate metabolism

The pentose phosphate pathway is a process of glucose turnover that produces NADPH as reducing equivalents and pentoses as essential parts of nucleotides. There are two different phases in the pathway. One is irreversible oxidative phase in which glucose-6P is converted to ribulose-5P by oxidative decarboxylation, and NADPH is generated. The other is reversible non-oxidative phase in which phosphorylated sugars are interconverted to generate xylulose-5P, ribulose-5P, and ribose-5P. Phosphoribosyl pyrophosphate (PRPP) formed from ribose-5P is an activated compound used in the biosynthesis of histidine and purine/pyrimidine nucleotides. This pathway map also shows the Entner-Doudoroff pathway where 6-P-gluconate is dehydrated and then cleaved into pyruvate and glyceraldehyde-3P.

## Modules complete in this genome
* Formaldehyde assimilation, ribulose monophosphate pathway (M00345)
* Pentose phosphate pathway (Pentose phosphate cycle) (M00004)
* PRPP biosynthesis, ribose-5P => PRPP (M00005)
* Pentose phosphate pathway, oxidative phase, glucose-6P => ribulose-5P (M00006)
* Pentose phosphate pathway, non-oxidative phase, fructose-6P => ribose-5P (M00007)

## Related pathways
* Glycolysis / Gluconeogenesis; Pentose and glucuronate interconversions; Galactose metabolism; Purine metabolism; Pyrimidine metabolism; Histidine metabolism; Glyoxylate and dicarboxylate metabolism; Vitamin B6 metabolism
